# De Novo Triacylglycerol Biosynthesis TG(20:2(11Z,14Z)/20:3(8Z,11Z,14Z)/22:6(4Z,7Z,10Z,13Z,16Z,19Z)) (SMP0076510, PW077526)

Organism: Bos taurus
Category: Metabolite Pathway / Metabolic
Propagated by homology from SMP0034711

## Reactions
1. NADH + Dihydroxyacetone phosphate + Hydrogen Ion => NAD + Glycerol 3-phosphate; enzyme: Glycerol-3-phosphate dehydrogenase [NAD(+)], cytoplasmic (GPD1)
2. Eicosadienoyl-CoA + Glycerol 3-phosphate => Coenzyme A + LPA(20:2(11Z,14Z)/0:0); enzyme: Dihydroxyacetone phosphate acyltransferase (GNPAT)
3. Transport: LPA(20:2(11Z,14Z)/0:0) [Mitochondrial Outer Membrane] => LPA(20:2(11Z,14Z)/0:0) [Endoplasmic Reticulum Membrane]
4. Dihomo-gamma-Linolenoyl-CoA + LPA(20:2(11Z,14Z)/0:0) => Coenzyme A + PA(20:2(11Z,14Z)/20:3(8Z,11Z,14Z)); enzyme: 1-acyl-sn-glycerol-3-phosphate acyltransferase alpha (AGPAT1)
5. Water + PA(20:2(11Z,14Z)/20:3(8Z,11Z,14Z)) => DG(20:2(11Z,14Z)/20:3(8Z,11Z,14Z)/0:0) + Phosphate; enzyme: Lipin 1 (LPIN1)
6. Docosahexaenoyl-CoA + DG(20:2(11Z,14Z)/20:3(8Z,11Z,14Z)/0:0) => Coenzyme A + TG(20:2(11Z,14Z)/20:3(8Z,11Z,14Z)/22:6(4Z,7Z,10Z,13Z,16Z,19Z)); enzyme: Diacylglycerol O-acyltransferase 1 (DGAT1)

## Linked pathways
Glycolysis via Dihydroxyacetone phosphate

## Proteins
Glycerol-3-phosphate dehydrogenase [NAD(+)], cytoplasmic (GPD1, Q5EA88); Dihydroxyacetone phosphate acyltransferase (GNPAT, A4IF87); Lipin 1 (LPIN1, E1BPE8); Diacylglycerol O-acyltransferase 1 (DGAT1, Q8MK44); 1-acyl-sn-glycerol-3-phosphate acyltransferase alpha (AGPAT1, Q95JH2)

## Metabolites
Coenzyme A; DG(20:2(11Z,14Z)/20:3(8Z,11Z,14Z)/0:0); Dihomo-gamma-Linolenoyl-CoA; Dihydroxyacetone phosphate; Docosahexaenoyl-CoA; Eicosadienoyl-CoA; Glycerol 3-phosphate; Hydrogen Ion; LPA(20:2(11Z,14Z)/0:0); NAD; NADH; PA(20:2(11Z,14Z)/20:3(8Z,11Z,14Z)); Phosphate; TG(20:2(11Z,14Z)/20:3(8Z,11Z,14Z)/22:6(4Z,7Z,10Z,13Z,16Z,19Z)); Water

## Description
A triglyceride (TG, triacylglycerol, TAG, or triacylglyceride) is an ester derived from glycerol and three fatty acids. Triglycerides are the main constituents of body fat in humans and other animals, as well as vegetable fat. They are also present in the blood to enable the bidirectional transference of adipose fat and blood glucose from the liver, and are a major component of human skin oils (Wikipedia). De novo biosynthesis of triglycerides is also known as the phosphatidic acid pathway, and it is mainly associated with the liver and adipose tissue. All membrane-localized enzymes are coloured dark green in the image. First, dihydroxyacetone phosphate (or glycerone phosphate) from glycolysis is used by the cytosolic enzyme glycerol-3-phosphate dehydrogenase [NAD(+)] to synthesize sn-glycerol 3-phosphate. Second, the mitochondrial outer membrane enzyme glycerol-3-phosphate acyltransferase esterifies an acyl-group to the sn-1 position of sn-glycerol 3-phosphate to form 1-acyl-sn-glycerol 3-phosphate (lysophosphatidic acid or LPA). The next three steps are localized to the endoplasmic reticulum membrane. The enzyme 1-acyl-sn-glycerol-3-phosphate acyltransferase converts LPA into phosphatidic acid (1,2-diacyl-sn-glycerol 3-phosphate) by esterifying an acyl-group to the sn-2 position of the glycerol backbone. Next, magnesium-dependent phosphatidate phosphatase catalyzes the conversion of phosphatidic acid into diacylglycerol. Last, the enzyme diacylglycerol O-acyltransferase synthesizes triacylglycerol from diacylglycerol and a fatty acyl-CoA.

## References
PMID 8944226, PMID 16305752, PMID 11860120, PMID 19393038, PMID 11827942, PMID 12077321